128 (SBRG/bigg_models): Tyrosine, Tryptophan, and Phenylalanine Metabolism
Organism: an organism or community that the file does not name
23 reactions and 24 genes.

- Phosphoenolpyruvate + H2O + D-Erythrose 4-phosphate => 2-Dehydro-3-deoxy-D-arabino-heptonate 7-phosphate + Phosphate in the cytosol. 3-deoxy-D-arabino-heptulosonate 7-phosphate synthetase (EC 2.5.1.54), encoded by ECDH10B_2768 or ECDH10B_0821 or ECDH10B_1840.
- 2-Dehydro-3-deoxy-D-arabino-heptonate 7-phosphate => 3-Dehydroquinate + Phosphate in the cytosol. 3-dehydroquinate synthase (EC 4.2.3.4), encoded by ECDH10B_3564.
- 3-Dehydroquinate => H2O + 3-Dehydroshikimate in the cytosol. 3-dehydroquinate dehydratase, irreversible (EC 4.2.1.10), encoded by ECDH10B_1829.
- 3-Dehydroshikimate + NADPH + H+ <=> Shikimate + NADP+ in the cytosol. Shikimate dehydrogenase (EC 1.1.1.25, 1.1.1.282), encoded by ECDH10B_1828 or ECDH10B_3456.
- Shikimate + ATP => ADP + H+ + Shikimate 5-phosphate in the cytosol. Shikimate kinase (EC 2.7.1.71), encoded by ECDH10B_3565 or ECDH10B_0345.
- Phosphoenolpyruvate + Shikimate 5-phosphate <=> 5-O-(1-Carboxyvinyl)-3-phosphoshikimate + Phosphate in the cytosol. 3-phosphoshikimate 1-carboxyvinyltransferase (EC 2.5.1.19), encoded by ECDH10B_0978.
- 5-O-(1-Carboxyvinyl)-3-phosphoshikimate => chorismate + Phosphate in the cytosol. Chorismate synthase (EC 4.2.3.5), encoded by ECDH10B_2491.
- chorismate + L-Glutamine => L-Glutamate + Pyruvate + Anthranilate + H+ in the cytosol. Anthranilate synthase (EC 4.1.3.27), encoded by ECDH10B_1378 and ECDH10B_1379.
- Anthranilate + Acetyl-CoA => CoA + N-Acetylanthranilate in the cytosol. Acetyl-CoA:anthranilate acetyltransferase, encoded by ECDH10B_1594.
- Anthranilate + 5-Phospho-alpha-D-ribose 1-diphosphate => Diphosphate + N-(5-Phospho-D-ribosyl)anthranilate in the cytosol. Anthranilate phosphoribosyltransferase (EC 2.4.2.18), encoded by ECDH10B_1378.
- N-(5-Phospho-D-ribosyl)anthranilate => 1-(2-Carboxyphenylamino)-1-deoxy-D-ribulose 5-phosphate in the cytosol. Phosphoribosylanthranilate isomerase (irreversible) (EC 5.3.1.24), encoded by ECDH10B_1377.
- 1-(2-Carboxyphenylamino)-1-deoxy-D-ribulose 5-phosphate + H+ => C'-(3-Indolyl)-glycerol 3-phosphate + H2O + CO2 in the cytosol. Indole-3-glycerol-phosphate synthase (EC 4.1.1.48), encoded by ECDH10B_1377.
- C'-(3-Indolyl)-glycerol 3-phosphate + L-Serine => H2O + L-Tryptophan + Glyceraldehyde 3-phosphate in the cytosol. Tryptophan synthase (indoleglycerol phosphate) (EC 4.2.1.20), encoded by ECDH10B_1375 and ECDH10B_1376.
- L-Tryptophan + H2O <=> Indole + Ammonium + Pyruvate in the cytosol. Tryptophanase (L-tryptophan) (EC 4.1.99.1), encoded by ECDH10B_3895.
- L-Serine + Indole => H2O + L-Tryptophan in the cytosol. Tryptophan synthase (indole) (EC 4.2.1.122, 4.2.1.20), encoded by ECDH10B_1375 and ECDH10B_1376.
- C'-(3-Indolyl)-glycerol 3-phosphate => Glyceraldehyde 3-phosphate + Indole in the cytosol. Tryptophan synthase (indoleglycerol phosphate) (EC 4.1.2.8, 4.2.1.20), encoded by ECDH10B_1375 and ECDH10B_1376.
- 2-Oxoglutarate + L-Phenylalanine <=> Phenylpyruvate + L-Glutamate in the cytosol. Phenylalanine transaminase (EC 2.6.1.1, 2.6.1.5, 2.6.1.57), encoded by ECDH10B_4243 or ECDH10B_0998 or ECDH10B_3959.
- 2-Oxoglutarate + L-Tyrosine <=> 3-(4-Hydroxyphenyl)pyruvate + L-Glutamate in the cytosol. Tyrosine transaminase (EC 2.6.1.1, 2.6.1.5, 2.6.1.57), encoded by ECDH10B_4243 or ECDH10B_0998.
- chorismate => Prephenate in the cytosol. Chorismate mutase (EC 5.4.99.5), encoded by ECDH10B_2766 or ECDH10B_2767.
- NAD+ + Prephenate => 3-(4-Hydroxyphenyl)pyruvate + CO2 + NADH in the cytosol. Prephenate dehydrogenase (EC 1.3.1.12), encoded by ECDH10B_2767.
- Prephenate + H+ => Phenylpyruvate + CO2 + H2O in the cytosol. Prephenate dehydratase (EC 4.2.1.51, 4.2.1.91), encoded by ECDH10B_2766.
- NAD+ + Quinate <=> 2 H+ + 3-Dehydroquinate + NADH in the cytosol. Quinate dehydrogenase (EC 1.1.1.24, 1.1.1.282), encoded by ECDH10B_1828.
- H2O + Phosphotyrosine => Phosphate + L-Tyrosine in the periplasm. Phospho-L-tyrosine phosphatase (periplasmic), encoded by ECDH10B_4244.